One subsystem of AGORA2 Escherichia coli 93 0055, a genome-scale metabolic model of Escherichia coli 93 0055, version 2.01: 11 reactions and 10 genes.

1. 1-Phosphatidyl-1D-Myo-Inositol-3, 4-Bisphosphate 4-Phosphohydrolase, EC 3.1.3.66
   H2O + 1-phosphatidyl-1D-myo-inositol 3,4-bisphosphate(5-) -> 1-phosphatidyl-1D-myo-inositol 3-phosphate(3-) + phosphate  (cytosol)
   Genes: BE32_RS01580

2. Inositol-1, 4, 5-Trisphosphate 3-Kinase
   ATP + 1D-myo-inositol 1,4,5-trisphosphate(6-) -> ADP + H+ + 1D-myo-inositol 1,3,4,5-tetrakisphosphate(8-)  (cytosol)
   Genes: WP_000570541.1 or BE32_RS20330

3. Inositol-1, 3, 4, 5-Trisphosphate 5-Phosphatase
   H2O + 1D-myo-inositol 1,3,4,5-tetrakisphosphate(8-) -> 1D-myo-inositol 1,3,4-trisphosphate(6-) + phosphate  (cytosol)
   Genes: WP_000589487.1

4. Inositol-1, 4, 5-Trisphosphate 5-Phosphatase
   H2O + 1D-myo-inositol 1,4,5-trisphosphate(6-) -> (1R,2R,3R,4R,5R,6S)-2,3,5,6-tetrahydroxy-4-(phosphonatooxy)cyclohexyl phosphate + phosphate  (cytosol)
   Genes: WP_000589487.1

5. Myo-Inositol 1-Phosphatase, EC 3.1.3.25
   H2O + 1D-myo-inositol 1-phosphate(2-) -> myo-inositol + phosphate  (cytosol)
   Genes: BE32_RS10025

6. Inositol-3, 4-Bisphosphate 4-Phosphatase, EC 3.1.3.66
   H2O + 1D-myo-Inositol 3,4-bisphosphate -> 1D-myo-inositol 3-phosphate(2-) + phosphate  (cytosol)
   Genes: BE32_RS01580

7. Myo-Inositol 3-Phosphatase, EC 3.1.3.25
   H2O + 1D-myo-inositol 3-phosphate(2-) -> myo-inositol + phosphate  (cytosol)
   Genes: BE32_RS10025

8. Myo-Inositol 4-Phosphatase, EC 3.1.3.25
   H2O + 1D-myo-inositol 4-phosphate(2-) -> myo-inositol + phosphate  (cytosol)
   Genes: BE32_RS10025

9. myo-Inositol-hexakisphosphate 6-phosphohydrolase
   H2O + myo-inositol hexakisphosphate(12-) <-> myo-inositol 1,3,4,5,6-pentakisphosphate(10-) + phosphate  (cytosol)
   Genes: BE32_RS00820 or WP_001132955.1

10. Phosphatidylinositol-3,4,5-trisphosphate 3-phosphohydrolase
   H2O + 1-phosphatidyl-1D-myo-inositol 3,4,5-trisphosphate(7-) <-> phosphatidylinositol 4,5-bisphosphate + phosphate  (cytosol)
   Genes: WP_000491488.1

11. ATP:1-phosphatidyl-1D-myo-inositol-4-phosphate 5-phosphotransferase
   ATP + 1-phosphatidyl-1D-myo-inositol 4-phosphate(3-) <-> ADP + H+ + phosphatidylinositol 4,5-bisphosphate  (cytosol)
   Genes: WP_000818618.1 or WP_000193393.1

Subsystem: Inositol phosphate metabolism